AGORA2 Helicobacter pylori N6: Citric acid cycle
Organism: Helicobacter pylori N6
17 reactions and 17 genes.
Reactions are grouped by the subsystem they have in other AGORA2 strains.

1. aconitase (half-reaction A, Citrate hydro-lyase) (ACONTa), EC 4.2.1.3
   Citrate ⇌ cis-Aconitate + Water  (cytoplasm)
   Genes: HPN6_RS05740

2. aconitase (half-reaction B, Isocitrate hydro-lyase) (ACONTb), EC 4.2.1.3
   cis-Aconitate + Water ⇌ Isocitrate  (cytoplasm)
   Genes: HPN6_RS05740

3. Isocitrate Dehydrogenase (NADP) (ICDHy), EC 1.1.1.42
   Isocitrate + Nicotinamide adenine dinucleotide phosphate → 2-Oxoglutarate + Carbon dioxide + Nicotinamide adenine dinucleotide phosphate - reduced  (cytoplasm)
   Genes: 102616.3.963_7.peg

4. 2-oxoglutarate synthase (rev) (OOR2r), EC 1.2.7.3
   Carbon dioxide + Reduced ferredoxin + Succinyl-CoA ⇌ 2-Oxoglutarate + Coenzyme A + Oxidized ferredoxin + proton  (cytoplasm)
   Genes: 102616.3.459_14.peg or 102616.3.461_17.peg

5. Oxaloacetate synthase, reversible (OAASr), EC 2.3.3.1, 2.3.3.3, 4.1.3.7
   Citrate + Coenzyme A + proton ⇌ Acetyl-CoA + Water + Oxaloacetate  (cytoplasm)
   Genes: 102616.3.964.peg

6. (S)-Malate:FAD oxidoreductase (MALFADO), EC 1.1.5.4
   Flavin adenine dinucleotide oxidized + L-malate ⇌ Flavin adenine dinucleotide reduced + Oxaloacetate  (cytoplasm)
   Genes: WP_000061391.1 or HPN6_RS04425

7. ITP oxaloacetate carboxy lyase adding ITP phosphoenolpyruvate forming, irreversible (OAACLi)
   ITP(3-) + Oxaloacetate → Carbon dioxide + IDP(3-) + Phosphoenolpyruvate  (cytoplasm)
   Genes: HPN6_RS00940

8. succinate dehyrdogenase (SUCD4), EC 1.3.99.1
   Flavin adenine dinucleotide reduced + Ubiquinone-8 ⇌ Flavin adenine dinucleotide oxidized + Ubiquinol-8  (cytoplasm)
   Genes: (HPN6_RS06250 or HPN6_RS06245) and HPN6_RS06255

9. fumarate reductase (FRD2), EC 1.3.99.1
   Fumarate + Menaquinol 8 → Menaquinone 8 + Succinate  (cytoplasm)
   Genes: 102616.3.1266_25.peg or 102616.3.1268_22.peg

10. Malate dehydrogenase (menaquinone 8 as acceptor) (MDH3), EC 1.1.5.4
   L-malate + Menaquinone 8 → Menaquinol 8 + Oxaloacetate  (cytoplasm)
   Genes: 102616.3.892_40.peg

11. succinate dehydrogenase (irreversible) (menaquinone8) (SUCDimq)
   Menaquinone 8 + Succinate → Fumarate + Menaquinol 8  (cytoplasm)
   Genes: 102616.3.1267_27.peg

12. fumarate reductase (FRD3), EC 1.3.99.1
   2-Demethylmenaquinol 8 + Fumarate → 2-Demethylmenaquinone 8 + Succinate  (cytoplasm)
   Genes: 102616.3.1266_25.peg or 102616.3.1268_22.peg

13. succinate dehydrogenase (SUCD1i)
   Flavin adenine dinucleotide oxidized + Succinate → Flavin adenine dinucleotide reduced + Fumarate  (cytoplasm)
   Genes: ((HPN6_RS06250 or HPN6_RS06245) and HPN6_RS06255 and unknown gene) or WP_029703971.1

14. fumarate reductase (FRD7), EC 1.3.99.1
   Fumarate + Ubiquinol-8 → Ubiquinone-8 + Succinate  (cytoplasm)

15. succinate dehydrogenase (irreversible) (SUCDi), EC 1.3.5.2
   Ubiquinone-8 + Succinate → Fumarate + Ubiquinol-8  (cytoplasm)
   Genes: 102616.3.1267_27.peg

16. Fumarase (FUM), EC 4.2.1.2
   Fumarate + Water ⇌ L-malate  (cytoplasm)
   Genes: 102616.3.1537_36.peg

17. Malate dehydrogenase (ubiquinone 8 as acceptor) (MDH2), EC 1.1.5.4
   L-malate + Ubiquinone-8 → Oxaloacetate + Ubiquinol-8  (cytoplasm)
   Genes: 102616.3.892_40.peg